AGORA 1.03 Mycobacterium avium subsp. avium ATCC 25291: Miscellaneous
Organism: Mycobacterium avium subsp. avium ATCC 25291
3 reactions and 8 genes.

1. Carboxylic Acid Dissociation
   CO2 + H2O <-> H+ + Bicarbonate  (cytosol)
   Genes: g.2261.peg.4292 or g.2261.peg.767

2. Inorganic Triphosphatase, EC 3.6.1.25
   H2O + triphosphate(5-) -> H+ + phosphate + Diphosphate  (cytosol)

3. Peroxidase (Multiple Substrates), EC 1.11.1.21, 1.11.1.6, 1.11.1.7
   Hydrogen peroxide + methanol -> formaldehyde + 2 H2O  (cytosol)
   Genes: (g.2261.peg.1197 or g.2261.peg.2772 or g.2261.peg.3820 or g.2261.peg.2812 or g.2261.peg.3538 or g.2261.peg.1490) or g.2261.peg.1490

Genes: g.2261.peg.4292, g.2261.peg.767, g.2261.peg.1197, g.2261.peg.2772, g.2261.peg.3820, g.2261.peg.2812, g.2261.peg.3538, g.2261.peg.1490